AGORA2 Staphylococcus aureus B40723: Beta-alanine metabolism
Organism: Staphylococcus aureus B40723
4 reactions and 3 genes.

reaction | equation | compartment | EC | gene rule | PMID
Aminobutyraldehyde Dehydrogenase | 4-Aminobutanal + H2O + NAD+ -> 4-Aminobutanoate + 2 H+ + NADH | cytosol | 1.2.1.-, 1.2.1.19, 1.2.1.3 | U1G_RS06405 or U1G_RS07295 | -
4-Aminobutyraldehyde:nad[c]+ oxidoreductase | 4-Aminobutanal + H2O + NADP+ <-> 4-Aminobutanoate + 2 H+ + NADPH | cytosol | 1.2.1.3 | U1G_RS06405 or U1G_RS07295 | -
Aspartate 1-Decarboxylase | L-aspartate + H+ -> beta-alanine + CO2 | cytosol | 4.1.1.11, 4.1.1.15 | 1157037.3.2524.peg | -
Beta-Aminopropion Aldehyde:NAD+ Oxidoreductase | beta-Aminopropion aldehyde + H2O + NAD+ -> beta-alanine + 2 H+ + NADH | cytosol | - | U1G_RS06405 or U1G_RS07295 | -